Exchange and demand reactions in Lacticaseibacillus pantheris DSM 15945 = JCM 12539 = NBRC 106106
Subsystem of Lactobacillus pantheris DSM 15945 = JCM 12539 = NBRC 106106 (Tjmoutinho/Lactobacillus), a genome-scale metabolic model of Lacticaseibacillus pantheris DSM 15945 = JCM 12539 = NBRC 106106. It holds 93 reactions.

Boundary reactions, extracellular, both ways: L-methionine R-oxide; Pb; Glycine; H+; L-alanylglycine; ala-L-Thr-L; ala-L-glu-L; Salicin; Cd2+; GLUM; D-Fructose; H2O; Cu2+; D-Mannitol; Cys-Gly; NH3; Maltose; Glycerol; Gly-Met; Phosphate; L-Methionine; Choline sulfate; Zn2+; Choline; ala-L-asp-L; Sucrose; Dulcose; Gly-Phe; D-Serine; L-Serine; D-Methionine; N-Acetyl-D-glucosamine; Butyro-betaine; Gly-Cys; Ursin; LACT; XAN; Gly-Gln; Allantoin; Riboflavin; Sorbitol; D-Alanine; Cytosine; Mg; D-Mannose; Thiamin; BET; Gly-Tyr; fe3; Na+; Mn2+; Co2+; ARSENOBETAINE; L-Methionine S-oxide; Hg2+; Ala-Leu; gly-asp-L; D-Glucose; TRHL; HYXN; crotonobetaine; gly-pro-L; Gly-Leu; BIOT; O2; gly-glu-L; Ala-Gln; Uracil; met-L-ala-L; gly-asn-L; K+; Ala-His; CELB; CO2; Folate; Guanosine; Dephospho-CoA; Ca2+; Sulfate; L-Isoleucine; Cl-; Menaquinone 7; L-Valine; L-Lysine; Adenosine; ocdca; Spermidine; NADP; Heme; CoA; L-Tryptophan; meso-2,6-Diaminopimelate.

Boundary reactions, cytosol, both ways: Biomass.